GCF_001422545 (apachecolab/GEM-Generation-Pipeline): Fatty acid activation
Organism: an organism or community that the file does not name
7 reactions and 1 gene.
The model file names no subsystems; reactions are grouped by the subsystem or pathway that their identifiers have in BiGG, VMH, KEGG or MetaCyc, so a group may be only a fragment of its pathway.

- ATP + Coenzyme A + Hexadecanoate (n-C16:0) => AMP + Palmitoyl-CoA (n-C16:0CoA) + Diphosphate in the cytosol. Fatty acid  CoA ligase  hexadecanoate (EC 6.2.1.3), encoded by WP_056850301.1.
- ATP + Coenzyme A + Hexadecenoate (n-C16:1) => AMP + Hexadecenoyl-CoA (n-C16:1CoA) + Diphosphate in the cytosol. Fatty acid  CoA ligase  hexadecenoate, encoded by WP_056850301.1.
- ATP + Coenzyme A + Octadecanoate (n-C18:0) => AMP + Diphosphate + Stearoyl-CoA (n-C18:0CoA) in the cytosol. Fatty acid  CoA ligase  octadecanoate (EC 6.2.1.3), encoded by WP_056850301.1.
- ATP + Coenzyme A + Octadecenoate (n-C18:1) => AMP + Octadecenoyl-CoA (n-C18:1CoA) + Diphosphate in the cytosol. Fatty acid  CoA ligase  octadecenoate, encoded by WP_056850301.1.
- ATP + Coenzyme A + Vaccenic acid => AMP + Diphosphate + Vaccenyl coenzyme A in the cytosol. Fatty-acid--CoA ligase, encoded by WP_056850301.1.
- ATP + Coenzyme A + Linoleic acid (all cis C18:2) n-6 => AMP + Linoleic coenzyme A + Diphosphate in the cytosol. Linoleic acid:CoA ligase (AMP-forming) (EC 6.2.1.3), encoded by WP_056850301.1.
- ATP + Coenzyme A + Octanoate (n-C8:0) => AMP + Octanoyl-CoA (n-C8:0CoA) + Diphosphate in the cytosol. Fatty-acid--CoA ligase (octanoate) (EC 6.2.1.3), encoded by WP_056850301.1.